One subsystem of bigg_iAF692-sbml3 (dengxiao01/model_contorl), a genome-scale metabolic model of Methanosarcina barkeri str. Fusaro: 33 reactions and 19 genes.
The model file names no subsystems; reactions are grouped by the subsystem or pathway that their identifiers have in BiGG, VMH, KEGG or MetaCyc, so a group may be only a fragment of its pathway.

1. mnxr104443c3, EC 1.1.1.272
   H(+) + 3-sulfopyruvate + NADPH <-> NADP(+) + (S)-3-sulfolactate  (cytoplasm)
   Genes: mdh;Mbar_A1748

2. mnxr153377c3
   3-(4-hydroxyphenyl)pyruvate + 2 NADP(+) + 5-amino-6-(D-ribitylamino)uracil + H2O -> oxalate + NH4(+) + 7,8-didemethyl-8-hydroxy-5-deazariboflavin + 2 NADPH  (cytoplasm)
   Genes: (cofG;Mbar_A3415 and cofH1;Mbar_A3416) or (cofG;Mbar_A3415 and cofH2;Mbar_A3417)

3. mnxr145460c3, EC 2.7.8.28
   (2S)-lactyl-2-diphospho-5'-guanosine + 7,8-didemethyl-8-hydroxy-5-deazariboflavin -> GMP + oxidized coenzyme F420-0  (cytoplasm)
   Genes: cofD;Mbar_A1631

4. mnxr144984c3, EC 6.3.2.31
   GTP + oxidized coenzyme F420-0 + L-glutamate -> GDP + Coenzyme ferredoxin 420-1 + phosphate  (cytoplasm)
   Genes: cofE;Mbar_A0855 or Mbar_A2311

5. mnxr144988c3, EC 6.3.2.34
   GTP + Coenzyme ferredoxin 420-1 + L-glutamate -> GDP + Coenzyme ferredoxin 420-2 (oxidized) + phosphate  (cytoplasm)
   Genes: cofE;Mbar_A0855 or Mbar_A2311

6. mnxr144992c3
   GTP + Coenzyme ferredoxin 420-2 (oxidized) + L-glutamate -> GDP + Coenzyme ferredoxin 420-3 + phosphate  (cytoplasm)
   Genes: cofE;Mbar_A0855 or Mbar_A2311

7. mnxr188107c3
   GTP + Coenzyme ferredoxin 420-3 + L-glutamate -> GDP + Coenzyme ferredoxin 420-4 + phosphate  (cytoplasm)
   Genes: cofE;Mbar_A0855 or Mbar_A2311

8. mnxr188109c3
   GTP + Coenzyme ferredoxin 420-4 + L-glutamate -> GDP + Coenzyme ferredoxin 420-5 + phosphate  (cytoplasm)
   Genes: cofE;Mbar_A0855 or Mbar_A2311

9. mnxr188111c3
   GTP + Coenzyme ferredoxin 420-5 + L-glutamate -> GDP + Coenzyme ferredoxin 420-6 + phosphate  (cytoplasm)
   Genes: cofE;Mbar_A0855 or Mbar_A2311

10. mnxr188113c3
   GTP + Coenzyme ferredoxin 420-6 + L-glutamate -> GDP + Coenzyme ferredoxin 420-7 + phosphate  (cytoplasm)
   Genes: cofE;Mbar_A0855 or Mbar_A2311

11. mnxr145308c3
   NADH + Coenzyme ferredoxin 420-2 (oxidized) + isopentenyl diphosphate -> dimethylallyl diphosphate + Coenzyme ferredoxin 420-2 (reduced) + NAD(+)  (cytoplasm)
   Genes: fni;Mbar_A1419

12. mnxr145310c3
   Coenzyme ferredoxin 420-2 (oxidized) + NADPH + isopentenyl diphosphate -> dimethylallyl diphosphate + NADP(+) + Coenzyme ferredoxin 420-2 (reduced)  (cytoplasm)
   Genes: fni;Mbar_A1419

13. mnxr153177c3
   ATP + Coenzyme ferredoxin 420-2 (oxidized) -> Coenzyme F390 (adenosine) + diphosphate  (cytoplasm)
   Genes: Mbar_A2872 or Mbar_A0508 or Mbar_A0211

14. mnxr153173c3
   Coenzyme F390 (adenosine) + H2O -> AMP + Coenzyme ferredoxin 420-2 (oxidized)  (cytoplasm)

15. mnxr153179c3
   GTP + Coenzyme ferredoxin 420-2 (oxidized) -> Coenzyme F390 (guanosine) + diphosphate  (cytoplasm)
   Genes: Mbar_A2872 or Mbar_A0508 or Mbar_A0211

16. mnxr153175c3
   Coenzyme F390 (guanosine) + H2O -> GMP + Coenzyme ferredoxin 420-2 (oxidized)  (cytoplasm)

17. mnxr104716c3
   1,4-diphenylbenzene + H2O -> 2,5-diamino-6-hydroxy-4-(5-phosphoribosylamino)-pyrimidine + diphosphate  (cytoplasm)

18. mnxr97785c3
   NADH + 2,5-diamino-6-hydroxy-4-(5-phosphoribosylamino)-pyrimidine -> NAD(+) + 2 5 diamino 6 ribitylamino 4 3H pyrimidinone 5 phosphate  (cytoplasm)
   Genes: dut;Mbar_A0752 and Mbar_A0489

19. mnxr152875c3, EC 3.5.1.90
   adenosylcob(III)inamide + H2O -> 1-aminopropan-2-ol + H(+) + adenosylcob(III)yrate  (cytoplasm)
   Genes: Mbar_A3636

20. mnxr192400c3
   1-aminopropan-2-ol + ATP -> (R)-1-aminopropan-2-yl phosphate + ADP  (cytoplasm)
   Genes: Mbar_A3455

21. mnxr190428c3
   GTP + (S)-lactate -> GDP + H(+) + (2S)-2-phospholactate  (cytoplasm)

22. mnxr189700c3, EC 2.7.7.68
   GTP + H(+) + (2S)-2-phospholactate -> diphosphate + (2S)-lactyl-2-diphospho-5'-guanosine  (cytoplasm)
   Genes: Mbar_A3457

23. mnxr190766c3
   cob(I)alamin -> cob(I)inamide + Unknown degradation product of cbl1 for adocbl-HBI synthesis  (cytoplasm)

24. mnxr192672c3
   riboflavin -> 5-hydroxybenzimidazole + Unknown riboflavin degradation product  (cytoplasm)

25. mnxr191145c3
   5-hydroxybenzimidazole + nicotinate beta-D-ribonucleotide -> nicotinate + N1-(5-Phospho-alpha-D-ribosyl)-5-hydroxybenzimidazole  (cytoplasm)
   Genes: Mbar_A0178

26. mnxr104117c3
   N1-(5-Phospho-alpha-D-ribosyl)-5-hydroxybenzimidazole + H2O -> N1-(alpha-D-ribosyl)-5-hydroxybenzimidazole + phosphate  (cytoplasm)
   Genes: Mbar_A3455

27. mnxr190599c3
   adenosylcob(III)inamide-GDP + N1-(alpha-D-ribosyl)-5-hydroxybenzimidazole -> GMP + Adenosylcobalamin-HBI  (cytoplasm)
   Genes: cobS;Mbar_A3456

28. mnxr96477c3
   ATP + Cob(I)alamin-HBI -> triphosphate + Adenosylcobalamin-HBI  (cytoplasm)
   Genes: Mbar_A1365

29. mnxr99063c3
   2 L-glutamine + 2 ATP + Ni(2+) + Precorrin 2 + 2 H2O -> 2 ADP + Coenzyme F390 precursor 1 + 2 L-glutamate + 2 phosphate  (cytoplasm)

30. mnxr99064c3
   NADH + Coenzyme F390 precursor 1 -> Coenzyme F430 precursor 2 + NAD(+)  (cytoplasm)

31. mnxr99065c3
   NADH + Coenzyme F430 precursor 2 -> Coenzyme f430 precursor 3 + NAD(+)  (cytoplasm)

32. mnxr99066c3
   Coenzyme f430 precursor 3 -> 15,17-seco-F430-17-acid  (cytoplasm)

33. mnxr99067c3
   15,17-seco-F430-17-acid -> Coenzyme F430 + H2O  (cytoplasm)

Genes: Mbar_A3455, mdh;Mbar_A1748, cofE;Mbar_A0855, Mbar_A2311, fni;Mbar_A1419, cofD;Mbar_A1631, Mbar_A3636, Mbar_A2872, Mbar_A0508, Mbar_A0211, cofG;Mbar_A3415, cofH1;Mbar_A3416, cofH2;Mbar_A3417, Mbar_A3457, cobS;Mbar_A3456, Mbar_A0178, Mbar_A1365, dut;Mbar_A0752, Mbar_A0489

Subsystem: Vitamins & Cofactor Biosynthesis